Pentose phosphate pathway in Petroclostridium xylanilyticum
Subsystem of 1792311.0 (lanl/friendlyNets), a genome-scale metabolic model of Petroclostridium xylanilyticum. It holds 13 reactions and 24 genes.
The model file names no subsystems; reactions are grouped by the subsystem or pathway that their identifiers have in BiGG, VMH, KEGG or MetaCyc, so a group may be only a fragment of its pathway.

1. ATP:D-ribose 5-phosphotransferase, EC 2.7.1.15
   D-Ribose + ATP => ADP + H+ + ribose-5-phosphate  (cytosol)
   Genes: WP_094546239.1

2. D-ribose-5-phosphate aldose-ketose-isomerase, EC 5.3.1.6
   ribose-5-phosphate <=> D-Ribulose5-phosphate  (cytosol)
   Genes: WP_094546128.1 or WP_094549108.1

3. D-Ribulose-5-phosphate 3-epimerase, EC 5.1.3.1
   D-Ribulose5-phosphate <=> D-Xylulose5-phosphate  (cytosol)
   Genes: WP_094546491.1

4. Sedoheptulose-7-phosphate:D-glyceraldehyde-3-phosphate glycolaldehyde transferase, EC 2.2.1.1
   Glyceraldehyde3-phosphate + Sedoheptulose7-phosphate <=> ribose-5-phosphate + D-Xylulose5-phosphate  (cytosol)
   Genes: WP_094550482.1 or WP_094546130.1 or WP_094550800.1 or WP_094551896.1 or WP_094550798.1 or WP_094546132.1 or WP_094551898.1 or WP_094550480.1

5. ATP:D-ribose-5-phosphate diphosphotransferase, EC 2.7.6.1
   ATP + ribose-5-phosphate <=> AMP + H+ + PRPP  (cytosol)
   Genes: WP_094549045.1

6. D-Ribose 1,5-phosphomutase, EC 5.4.2.2, 5.4.2.7
   Ribose 1-phosphate <=> ribose-5-phosphate  (cytosol)
   Genes: WP_094550904.1

7. ATP:2-dehydro-3-deoxy-D-gluconate 6-phosphotransferase, EC 2.7.1.178, 2.7.1.45
   ATP + 2-keto-3-deoxygluconate => ADP + H+ + 2-Keto-3-deoxy-6-phosphogluconate  (cytosol)
   Genes: WP_094550707.1

8. 2-dehydro-3-deoxy-D-gluconate-6-phosphate D-glyceraldehyde-3-phosphate-lyase, EC 4.1.2.-, 4.1.2.14
   2-Keto-3-deoxy-6-phosphogluconate <=> Pyruvate + Glyceraldehyde3-phosphate  (cytosol)
   Genes: WP_094551068.1 or WP_094551138.1 or WP_094551149.1

9. sedoheptulose-7-phosphate:D-glyceraldehyde-3-phosphate glyceronetransferase, EC 2.2.1.2
   Sedoheptulose7-phosphate + Glyceraldehyde3-phosphate <=> D-fructose-6-phosphate + D-Erythrose4-phosphate  (cytosol)
   Genes: WP_094551910.1 or WP_094551921.1 or WP_094548418.1

10. 2-Deoxy-D-ribose 1-phosphate 1,5-phosphomutase, EC 5.4.2.7
   deoxyribose-1-phosphate <=> deoxyribose-5-phosphate  (cytosol)
   Genes: WP_094550904.1

11. Deoxyribokinase, EC 2.7.1.15
   ADP + H+ + deoxyribose-5-phosphate <=> ATP + Thyminose  (cytosol)
   Genes: WP_094546239.1

12. ATP:D-Gluconate 6-phosphotransferase, EC 2.7.1.12
   GLCN + ATP => ADP + H+ + 6-Phospho-D-gluconate  (cytosol)
   Genes: WP_094550684.1 or WP_094547855.1

13. 6-Phospho-D-gluconate:NADP+ 2-oxidoreductase (decarboxylating), EC 1.1.1.351, 1.1.1.44
   NADP + 6-Phospho-D-gluconate => NADPH + CO2 + D-Ribulose5-phosphate  (cytosol)
   Genes: WP_094551684.1